AGORA2 Staphylococcus aureus M0396: Vitamin B2 metabolism
Organism: Staphylococcus aureus M0396
14 reactions and 13 genes.

- D-ribulose 5-phosphate(2-) → 3,4-dihydroxy-2-butanone 4-phosphate + Formate + H+ in the cytosol. 3,4-Dihydroxy-2-butanone-4-phosphate synthase (EC 4.1.99.12), encoded by 1158529.3.1888_6.peg.
- 4-(1-D-Ribitylamino)-5-aminouracil + 3,4-dihydroxy-2-butanone 4-phosphate → 6,7-Dimethyl-8-(1-D-ribityl)lumazine + 2 H2O + phosphate in the cytosol. riboflavin synthase (EC 2.5.1.9), encoded by 1158529.3.1887_8.peg.
- 2 6,7-Dimethyl-8-(1-D-ribityl)lumazine → 4-(1-D-Ribitylamino)-5-aminouracil + Riboflavin in the cytosol. riboflavin synthase (EC 2.5.1.9), encoded by 1158529.3.1889_10.peg.
- ATP + Riboflavin → ADP + FMN + H+ in the cytosol. Riboflavin Kinase (EC 2.7.1.26), encoded by 1158529.3.1334_19_17.peg.
- ATP + FMN + H+ → FAD + Diphosphate in the cytosol. FMN Adenylyltransferase (EC 2.7.7.2), encoded by 1158529.3.1334_19_17.peg.
- FMN + H+ + NADH → Reduced FMN + NAD+ in the cytosol. FMN reductase (EC 1.5.1.29), encoded by UI7_RS06415.
- 2,5-Diamino-6-(ribosylamino)-4-(3H)-pyrimidinone 5-phosphate + H2O + H+ → 5-Amino-6-(5-phosphoribosylamino)uracil + Ammonium in the cytosol. diaminohydroxyphosphoribosylaminopryrimidine deaminase (25drapp) (EC 3.5.4.26), encoded by 1158529.3.1890_2_5.peg.
- 5-Amino-6-(5-phosphoribosylamino)uracil + H+ + NADPH → 5-Amino-6-(5-phosphoribitylamino)uracil + NADP+ in the cytosol. 5-amino-6-(5-phosphoribosylamino)uracil reductase (EC 1.1.1.193), encoded by 1158529.3.1890_2_5.peg.
- 5-Amino-6-(5-phosphoribitylamino)uracil + H2O → 4-(1-D-Ribitylamino)-5-aminouracil + phosphate in the cytosol. pyrimidine phosphatase (EC 3.1.3.-), encoded by 1158529.3.1028.peg.
- 4 Fe2+ + 4 H+ + O2 → 4 Fe3+ + 2 H2O in the cytosol. Ferroxidase (EC 1.16.3.1), encoded by UI7_RS14890.
- GTP + 3 H2O → 2,5-Diamino-6-hydroxy-4-(5-phosphoribosylamino)-pyrimidine + Formate + 2 H+ + Diphosphate in the cytosol. GTP cyclohydrolase II (EC 3.5.4.25), encoded by 1158529.3.1888_6.peg.
- 2,5-Diamino-6-hydroxy-4-(5-phosphoribosylamino)-pyrimidine + H2O + H+ → 5-Amino-6-(5-phosphoribosylamino)uracil + Ammonium in the cytosol. diaminohydroxyphosphoribosylaminopyrimidine deaminase (EC 3.5.4.26), encoded by UI7_RS13290 and UI7_RS13290.
- ATP + GTP → AMP + Guanosine 3-diphosphate 5-triphosphate + H+ in the cytosol. GTP diphosphokinase (EC 2.7.6.5), encoded by UI7_RS12675 or (UI7_RS09270 or UI7_RS04035).
- H2O + NMN → phosphate + N-Ribosylnicotinamide in the cytosol. 5-Nucleotidase (dTMP) (EC 3.1.3.35, 3.1.3.5, 3.1.3.89), encoded by UI7_RS05170.